iSyn706 (extrevaro/CYANICA): Fructose and mannose metabolism
Organism: an organism or community that the file does not name
9 reactions.

- D-Fructose 1-phosphate <=> Dihydroxyacetone phosphate + D-Glyceraldehyde in the cytoplasm. D-Fructose 1-phosphate D-glyceraldehyde-3-phosphate-lyase (EC 4.1.2.13), no gene assigned.
- D-Mannose 6-phosphate <=> D-Fructose 6-phosphate in the cytoplasm. mannose-6-phosphate isomerase (EC 5.3.1.8), no gene assigned.
- ATP + D-Fructose => ADP + beta-D-Fructose 6-phosphate in the cytoplasm. ATP:D-fructose 6-phosphotransferase, no gene assigned.
- D-Mannose 6-phosphate <=> beta-D-Fructose 6-phosphate in the cytoplasm. D-mannose-6-phosphate aldose-ketose-isomerase, no gene assigned.
- D-Mannose 6-phosphate <=> D-Mannose 1-phosphate in the cytoplasm. D-mannose 6-phosphate 1,6-phosphomutase, no gene assigned.
- H+ + GDP + D-Mannose 1-phosphate => Phosphate + GDP-D-mannose in the cytoplasm. mannose-1-phosphate guanylyltransferase(GDP) (EC 2.7.7.22), no gene assigned.
- GDP-D-mannose => H2O + GDP-4-dehydro-6-deoxy-D-mannose in the cytoplasm. GDP-D-mannose dehydratase (EC 4.2.1.47), no gene assigned.
- GTP + D-Mannose 1-phosphate => Diphosphate + GDP-D-mannose in the cytoplasm. GTP:alpha-D-mannose-1-phosphate guanylyltransferase, no gene assigned.
- H2O + 2-(alpha-D-Mannosyl)-3-phosphoglycerate => Phosphate + 2-O-(alpha-D-Mannosyl)-D-glycerate in the cytoplasm. alpha-D-mannosyl-3-phosphoglycerate phosphohydrolase, no gene assigned.